# Sulfur metabolism - Aeromonas hydrophila subsp. hydrophila ATCC 7966
KEGG pathway aha00920
Organism: Aeromonas hydrophila subsp. hydrophila ATCC 7966 (Prokaryotes > Bacteria > other Gammaproteobacteria > Aeromonas)
The steps and any description are KEGG's general ones. This genome's genes are matched to them by orthology.
Class: Metabolism > Energy metabolism

Assimilatory sulfate reduction, sulfate => H2S (module M00176, complete in this genome)
(1) Sulfate <=> Adenylyl sulfate. ATP + Sulfate <=> Diphosphate + Adenylyl sulfate (R00529, EC 2.7.7.4). Catalysed by sulfate adenylyltransferase subunit 1: AHA_3566; sulfate adenylyltransferase subunit 2: AHA_3567.
(2) Adenylyl sulfate => 3'-Phosphoadenylyl sulfate. ATP + Adenylyl sulfate <=> ADP + 3'-Phosphoadenylyl sulfate (R00509, EC 2.7.1.25). Catalysed by adenylylsulfate kinase: cysC (AHA_3564).
(3) 3'-Phosphoadenylyl sulfate => Sulfite. Thioredoxin + 3'-Phosphoadenylyl sulfate <=> Thioredoxin disulfide + Sulfite + Adenosine 3',5'-bisphosphate (R02021, EC 1.8.4.8). Catalysed by phosphoadenosine phosphosulfate reductase: cysH (AHA_3373).
(4) Sulfite <=> Hydrogen sulfide. Hydrogen sulfide + 3 NADP+ + 3 H2O <=> Sulfite + 3 NADPH + 3 H+ (R00858, EC 1.8.1.2). Catalysed by sulfite reductase (NADPH) flavoprotein alpha-component: AHA_3371; sulfite reductase (NADPH) hemoprotein beta-component: cysI (AHA_3372); anaerobic sulfite reductase subunit C: AHA_2577; anaerobic sulfite reductase subunit A: AHA_2575; anaerobic sulfite reductase subunit B: AHA_2576.

Cysteine biosynthesis, serine => cysteine (module M00021, complete in this genome)
(1) L-Serine => O-Acetyl-L-serine. L-Serine + Acetyl-CoA <=> O-Acetyl-L-serine + CoA (R00586, EC 2.3.1.30). Catalysed by serine O-acetyltransferase: cysE (AHA_0192).
(2) O-Acetyl-L-serine + Hydrogen sulfide => L-Cysteine. O-Acetyl-L-serine + Hydrogen sulfide <=> L-Cysteine + Acetate (R00897, EC 2.5.1.47). Catalysed by cysteine synthase: cysK (AHA_3038).

Further reactions
* 3-(Methylthio)propanoate => 3-(Methylthio)propanoyl-CoA. ATP + 3-(Methylthio)propanoate + CoA <=> AMP + Diphosphate + 3-(Methylthio)propanoyl-CoA (R10820, EC 6.2.1.44). Catalysed by 3-(methylthio)propionyl---CoA ligase: AHA_2184.
* Hydrogen sulfide => Sulfur. Hydrogen sulfide + 2 Ferricytochrome c <=> Sulfur + 2 Ferrocytochrome c + 2 H+ (R09499, EC 1.8.2.3). Catalysed by cytochrome subunit of sulfide dehydrogenase: AHA_2763.
* 3'-Phosphoadenylyl sulfate => Adenylyl sulfate. 3'-Phosphoadenylyl sulfate + H2O <=> Adenylyl sulfate + Orthophosphate (R00508, EC 3.1.3.7). Catalysed by 3'(2'), 5'-bisphosphate nucleotidase: cysQ-2 (AHA_3497), cysQ-1 (AHA_0584).
* Sulfite <=> Hydrogen sulfide. Sulfite + 3 NADH + 3 H+ <=> Hydrogen sulfide + 3 NAD+ + 3 H2O (R10146). Catalysed by anaerobic sulfite reductase subunit C: AHA_2577; anaerobic sulfite reductase subunit A: AHA_2575; anaerobic sulfite reductase subunit B: AHA_2576.
* O-Succinyl-L-homoserine + Hydrogen sulfide => Succinate + L-Homocysteine. O-Succinyl-L-homoserine + Hydrogen sulfide <=> L-Homocysteine + Succinate (R01288, EC 2.5.1.48). Catalysed by cystathionine gamma-synthase: metB (AHA_0589).
* Thiosulfate => Sulfite. Thiosulfate + Cyanide ion <=> Sulfite + Thiocyanate (R01931, EC 2.8.1.1). Catalysed by thiosulfate sulfurtransferase: AHA_0106.
* Tetrathionate => Thiosulfate. Tetrathionate + 2 e- <=> 2 Thiosulfate (R10150). Catalysed by tetrathionate reductase subunit A: AHA_3285; tetrathionate reductase subunit B: AHA_3287; tetrathionate reductase subunit C: AHA_3286.
* L-Homoserine => O-Succinyl-L-homoserine. Succinyl-CoA + L-Homoserine <=> CoA + O-Succinyl-L-homoserine (R01777, EC 2.3.1.46). Catalysed by homoserine O-succinyltransferase/O-acetyltransferase: metA (AHA_0489).
* Taurine => Sulfite. Taurine + 2-Oxoglutarate + Oxygen <=> Sulfite + Aminoacetaldehyde + Succinate + CO2 (R05320, EC 1.14.11.17). Catalysed by taurine dioxygenase: AHA_2939.

Other genes on the map
* AHA_0604: sulfate-binding protein [K23163]
* cysT (AHA_0606): sulfate/thiosulfate ABC transporter, permease protein CysT [K02046]
* cysW (AHA_0607): sulfate/thiosulfate ABC transporter, permease protein CysW [K02047]
* cysA (AHA_0608): sulfate/thiosulfate ABC transporter, ATP-binding protein [K02045; EC 7.3.2.3]
* tauA (AHA_2936): taurine ABC transporter, periplasmic binding protein [K15551]
* tauC (AHA_2938): taurine uptake ABC transporter, permease protein [K15552]
* AHA_2937: taurine ABC transporter, ATP-binding protein [K10831; EC 7.6.2.7]

Modules complete in this genome
* Cysteine biosynthesis, serine => cysteine (M00021)
* Assimilatory sulfate reduction, sulfate => H2S (M00176)
* Sulfur reduction, sulfur => sulfide (M00986)
